# Cardiolipin Biosynthesis CL(18:2(9Z,12Z)/18:0/20:5(5Z,8Z,11Z,14Z,17Z)/18:2(9Z,12Z)) (SMP0657236)

Organism: Rattus norvegicus
Category: Metabolite Pathway / Metabolic
Propagated by homology from SMP0217

## Description
Cardiolipin (CL) is an important component of the inner mitochondrial membrane where it constitutes about 20% of the total lipid composition. It is essential for the optimal function of numerous enzymes that are involved in mitochondrial energy metabolism (Wikipedia). Cardiolipin biosynthesis occurs mainly in the mitochondria, but there also exists an alternative synthesis route for CDP-diacylglycerol that takes place in the endoplasmic reticulum. This second route may supplement this pathway. All membrane-localized enzymes are coloured dark green in the image. First, dihydroxyacetone phosphate (or glycerone phosphate) from glycolysis is used by the cytosolic enzyme glycerol-3-phosphate dehydrogenase [NAD(+)] to synthesize sn-glycerol 3-phosphate. Second, the mitochondrial outer membrane enzyme glycerol-3-phosphate acyltransferase esterifies an acyl-group to the sn-1 position of sn-glycerol 3-phosphate to form 1-acyl-sn-glycerol 3-phosphate (lysophosphatidic acid or LPA). Third, the enzyme 1-acyl-sn-glycerol-3-phosphate acyltransferase converts LPA into phosphatidic acid (PA or 1,2-diacyl-sn-glycerol 3-phosphate) by esterifying an acyl-group to the sn-2 position of the glycerol backbone. PA is then transferred to the inner mitochondrial membrane to continue cardiolipin synthesis. Fourth, magnesium-dependent phosphatidate cytidylyltransferase catalyzes the conversion of PA into CDP-diacylglycerol. Fifth, CDP-diacylglycerol--glycerol-3-phosphate 3-phosphatidyltransferase synthesizes phosphatidylglycerophosphate (PGP). Sixth, phosphatidylglycerophosphatase and protein-tyrosine phosphatase dephosphorylates PGP to form phosphatidylglycerol (PG). Last, cardiolipin synthase catalyzes the synthesis of cardiolipin by transferring a phosphatidyl group from a second CDP-diacylglycerol to PG. It requires a divalent metal cation cofactor.

## References
PMID 15057822, PMID 22673903, PMID 15489334, PMID 15632090